De Novo Triacylglycerol Biosynthesis TG(20:3(5Z,8Z,11Z)/22:0/24:1(15Z)) (SMP0067912, PW068922)

Organism: Mus musculus
Category: Metabolic

Description
A triglyceride (TG, triacylglycerol, TAG, or triacylglyceride) is an ester derived from glycerol and three fatty acids. Triglycerides are the main constituents of body fat in humans and other animals, as well as vegetable fat. They are also present in the blood to enable the bidirectional transference of adipose fat and blood glucose from the liver, and are a major component of human skin oils (Wikipedia). De novo biosynthesis of triglycerides is also known as the phosphatidic acid pathway, and it is mainly associated with the liver and adipose tissue. All membrane-localized enzymes are coloured dark green in the image. First, dihydroxyacetone phosphate (or glycerone phosphate) from glycolysis is used by the cytosolic enzyme glycerol-3-phosphate dehydrogenase [NAD(+)] to synthesize sn-glycerol 3-phosphate. Second, the mitochondrial outer membrane enzyme glycerol-3-phosphate acyltransferase esterifies an acyl-group to the sn-1 position of sn-glycerol 3-phosphate to form 1-acyl-sn-glycerol 3-phosphate (lysophosphatidic acid or LPA). The next three steps are localized to the endoplasmic reticulum membrane. The enzyme 1-acyl-sn-glycerol-3-phosphate acyltransferase converts LPA into phosphatidic acid (1,2-diacyl-sn-glycerol 3-phosphate) by esterifying an acyl-group to the sn-2 position of the glycerol backbone. Next, magnesium-dependent phosphatidate phosphatase catalyzes the conversion of phosphatidic acid into diacylglycerol. Last, the enzyme diacylglycerol O-acyltransferase synthesizes triacylglycerol from diacylglycerol and a fatty acyl-CoA.

Reactions
1. NADH + Dihydroxyacetone phosphate + Hydrogen Ion => NAD + Glycerol 3-phosphate; catalysed by Glycerol-3-phosphate dehydrogenase [NAD(+)], cytoplasmic (Gpd1)
2. Meadoyl-CoA + Glycerol 3-phosphate => Coenzyme A + LPA(20:3(5Z,8Z,11Z)/0:0); catalysed by Glycerol-3-phosphate acyltransferase 1, mitochondrial (Gpam)
3. Transport: LPA(20:3(5Z,8Z,11Z)/0:0) [Mitochondrial Outer Membrane] => LPA(20:3(5Z,8Z,11Z)/0:0) [Endoplasmic Reticulum Membrane]
4. Docosanoyl-CoA + LPA(20:3(5Z,8Z,11Z)/0:0) => Coenzyme A + PA(20:3(5Z,8Z,11Z)/22:0); catalysed by 1-acyl-sn-glycerol-3-phosphate acyltransferase beta (Agpat2)
5. Water + PA(20:3(5Z,8Z,11Z)/22:0) => Phosphate + DG(20:3(5Z,8Z,11Z)/22:0/0:0); catalysed by Phosphatidate phosphatase LPIN1 (Lpin1)
6. Nervonoyl-CoA + DG(20:3(5Z,8Z,11Z)/22:0/0:0) => Coenzyme A + TG(20:3(5Z,8Z,11Z)/22:0/24:1(15Z)); catalysed by Diacylglycerol O-acyltransferase 1 (Dgat1)

Linked pathways
Glycolysis via Dihydroxyacetone phosphate

Proteins
Diacylglycerol O-acyltransferase 1 (Dgat1, Q9Z2A7); Glycerol-3-phosphate acyltransferase 1, mitochondrial (Gpam, Q61586); Phosphatidate phosphatase LPIN1 (Lpin1, Q91ZP3); 1-acyl-sn-glycerol-3-phosphate acyltransferase beta (Agpat2, Q8K3K7); Glycerol-3-phosphate dehydrogenase [NAD(+)], cytoplasmic (Gpd1, P13707)

Metabolites
Coenzyme A; DG(20:3(5Z,8Z,11Z)/22:0/0:0); Dihydroxyacetone phosphate; Docosanoyl-CoA; Glycerol 3-phosphate; Hydrogen Ion; LPA(20:3(5Z,8Z,11Z)/0:0); Meadoyl-CoA; NAD; NADH; Nervonoyl-CoA; PA(20:3(5Z,8Z,11Z)/22:0); Phosphate; TG(20:3(5Z,8Z,11Z)/22:0/24:1(15Z)); Water